Pathway: Metabolic pathways - Oryctolagus cuniculus (rabbit) (part 4 of 14)
KEGG pathway ocu01100
Organism: Oryctolagus cuniculus (rabbit) (Eukaryotes > Animals > Mammals > Lagomorpha)
Genes are placed on KEGG's reference pathway by orthology. The organism may not use every step.

## C1-unit interconversion, eukaryotes (module M00141, complete in this genome)
2. 5,10-Methylenetetrahydrofolate <=> 5,10-Methenyltetrahydrofolate. 5,10-Methylenetetrahydrofolate + NADP+ <=> 5,10-Methenyltetrahydrofolate + NADPH (R01220, EC 1.5.1.5). Catalysed by methylenetetrahydrofolate dehydrogenase (NADP+) / methenyltetrahydrofolate cyclohydrolase / formyltetrahydrofolate synthetase: MTHFD1 (100347271). Alternatively: 5,10-Methylenetetrahydrofolate + NAD+ <=> 5,10-Methenyltetrahydrofolate + NADH (R01218, EC 1.5.1.15). Catalysed by methylenetetrahydrofolate dehydrogenase(NAD+) / 5,10-methenyltetrahydrofolate cyclohydrolase: 100342676, MTHFD2L (100344170), MTHFD2 (100349062).
3. 5,10-Methenyltetrahydrofolate <=> 10-Formyltetrahydrofolate. 5,10-Methenyltetrahydrofolate + H2O <=> 10-Formyltetrahydrofolate + H+ (R01655, EC 3.5.4.9). Catalysed by methylenetetrahydrofolate dehydrogenase (NADP+) / methenyltetrahydrofolate cyclohydrolase / formyltetrahydrofolate synthetase: MTHFD1; methylenetetrahydrofolate dehydrogenase(NAD+) / 5,10-methenyltetrahydrofolate cyclohydrolase: 100342676, MTHFD2L, MTHFD2.
4. 10-Formyltetrahydrofolate <=> Tetrahydrofolate. Tetrahydrofolate + Formate + ATP <=> ADP + Orthophosphate + 10-Formyltetrahydrofolate (R00943, EC 6.3.4.3). Catalysed by methylenetetrahydrofolate dehydrogenase (NADP+) / methenyltetrahydrofolate cyclohydrolase / formyltetrahydrofolate synthetase: MTHFD1; monofunctional C1-tetrahydrofolate synthase, mitochondrial: MTHFD1L (100343064).

## Coenzyme A biosynthesis, pantothenate => CoA (module M00120, complete in this genome)
1. Pantothenate <=> D-4'-Phosphopantothenate. ATP + Pantothenate <=> ADP + D-4'-Phosphopantothenate (R03018, EC 2.7.1.33). Catalysed by type II pantothenate kinase: PANK1 (100339088), PANK3 (100356784), PANK2 (100357050).
2. D-4'-Phosphopantothenate <=> (R)-4'-Phosphopantothenoyl-L-cysteine. ATP + D-4'-Phosphopantothenate + L-Cysteine <=> AMP + Diphosphate + (R)-4'-Phosphopantothenoyl-L-cysteine (R04230, EC 6.3.2.51). Catalysed by phosphopantothenate---cysteine ligase (ATP): PPCS (100357911).
3. (R)-4'-Phosphopantothenoyl-L-cysteine <=> Pantetheine 4'-phosphate. (R)-4'-Phosphopantothenoyl-L-cysteine <=> Pantetheine 4'-phosphate + CO2 (R03269, EC 4.1.1.36). Catalysed by phosphopantothenoylcysteine decarboxylase: PPCDC (100343612).
4. Pantetheine 4'-phosphate <=> Dephospho-CoA. ATP + Pantetheine 4'-phosphate <=> Diphosphate + Dephospho-CoA (R03035, EC 2.7.7.3). Catalysed by phosphopantetheine adenylyltransferase / dephospho-CoA kinase: COASY (100344683).
5. Dephospho-CoA <=> CoA. ATP + Dephospho-CoA <=> ADP + CoA (R00130, EC 2.7.1.24). Catalysed by phosphopantetheine adenylyltransferase / dephospho-CoA kinase: COASY.

## Sphingosine biosynthesis (module M00099, complete in this genome)
1. Palmitoyl-CoA <=> 3-Dehydrosphinganine. Palmitoyl-CoA + L-Serine <=> 3-Dehydrosphinganine + CoA + CO2 (R01281, EC 2.3.1.50). Catalysed by serine palmitoyltransferase: SPTLC3 (100339302), SPTLC1 (100344536), SPTLC2 (100358555).
2. 3-Dehydrosphinganine <=> Sphinganine. Sphinganine + NADP+ <=> 3-Dehydrosphinganine + NADPH + H+ (R02978, EC 1.1.1.102). Catalysed by 3-dehydrosphinganine reductase: KDSR (100337900).
3. Sphinganine <=> Dihydroceramide. Acyl-CoA + Sphinganine <=> CoA + Dihydroceramide (R06517, EC 2.3.1.291, 2.3.1.297, 2.3.1.298, 2.3.1.299). Catalysed by sphingoid base N-stearoyltransferase: CERS1 (127485960); sphingoid base N-palmitoyltransferase: CERS5 (100339974), CERS6 (100344726); very-long-chain ceramide synthase: CERS4 (100352973); very-long-chain ceramide synthase / ultra-long-chain ceramide synthase: CERS3 (100337851).
4. Dihydroceramide <=> N-Acylsphingosine. Dihydroceramide + 2 Ferrocytochrome b5 + Oxygen + 2 H+ <=> N-Acylsphingosine + 2 Ferricytochrome b5 + 2 H2O (R06519, EC 1.14.19.17). Catalysed by sphingolipid 4-desaturase/C4-monooxygenase: 100342774, DEGS2 (100345221), DEGS1 (100355393).
5. N-Acylsphingosine <=> Sphingosine. N-Acylsphingosine + H2O <=> Fatty acid + Sphingosine (R01494, EC 3.5.1.23). Catalysed by alkaline ceramidase: ACER2 (100337862), ACER1 (100357548); acid ceramidase: ASAH1 (100338209); neutral ceramidase: ASAH2 (100357673).

## Keratan sulfate degradation (module M00079, complete in this genome)
1. Keratan sulfate <=> (Gal)2 (GlcNAc)2 (S)3. Reaction R07805. No gene is listed for this step.
2. (Gal)2 (GlcNAc)2 (S)3 <=> (Gal)2 (GlcNAc)2 (S)2. G01945 + H2O <=> G01977 + Sulfate (R07806, EC 3.1.6.4). Catalysed by N-acetylgalactosamine-6-sulfatase: GALNS (100356775).
3. (Gal)2 (GlcNAc)2 (S)2 <=> (Gal)1 (GlcNAc)2 (S)2. G01977 + H2O <=> G13073 + D-Galactose (R07807, EC 3.2.1.23). Catalysed by beta-galactosidase: GLB1 (100339251).
4. (Gal)1 (GlcNAc)2 (S)2 <=> (Gal)1 (GlcNAc)2 (S)1. G13073 + H2O <=> G13074 + Sulfate (R07808, EC 3.1.6.14). Catalysed by N-acetylglucosamine-6-sulfatase: GNS (100359029).
5. (Gal)1 (GlcNAc)2 (S)1 <=> (Gal)1 (GlcNAc)1 (S)1. G13074 + H2O <=> G01391 + N-Acetyl-D-glucosamine (R07809, EC 3.2.1.52). Catalysed by hexosaminidase: HEXA (100008950), HEXB (100009508).
- Alternative to steps 4-5: (Gal)1 (GlcNAc)2 (S)2 <=> (Gal)1 (GlcNAc)1 (S)1. G13073 + H2O <=> G01391 + N-Acetyl-D-glucosamine 6-sulfate (R07810, EC 3.2.1.52). Catalysed by hexosaminidase: HEXA, HEXB.

## Molybdenum cofactor biosynthesis, GTP => molybdenum cofactor (module M00880, complete in this genome)
1. GTP <=> (8S)-3',8-Cyclo-7,8-dihydroguanosine 5'-triphosphate. GTP + S-Adenosyl-L-methionine + Reduced acceptor <=> (8S)-3',8-Cyclo-7,8-dihydroguanosine 5'-triphosphate + 5'-Deoxyadenosine + L-Methionine + Acceptor (R09394, EC 4.1.99.22). Catalysed by GTP 3',8-cyclase / cyclic pyranopterin monophosphate synthase: MOCS1 (100009474).
2. (8S)-3',8-Cyclo-7,8-dihydroguanosine 5'-triphosphate <=> Precursor Z. (8S)-3',8-Cyclo-7,8-dihydroguanosine 5'-triphosphate + H2O <=> Precursor Z + Diphosphate (R11372, EC 4.6.1.17). Catalysed by GTP 3',8-cyclase / cyclic pyranopterin monophosphate synthase: MOCS1.
3. Precursor Z <=> Molybdopterin. Precursor Z + 2 Thiocarboxy-[sulfur-carrier protein] <=> Molybdopterin + 2 Sulfur-carrier protein (R09395, EC 2.8.1.12). Catalysed by molybdopterin synthase catalytic subunit: MOCS2 (100345339).
4. Molybdopterin <=> Adenylated molybdopterin. ATP + Molybdopterin <=> Diphosphate + Adenylated molybdopterin (R09726, EC 2.7.7.75). Catalysed by gephyrin: GPHN (100338344).
5. Adenylated molybdopterin <=> Molybdoenzyme molybdenum cofactor. Adenylated molybdopterin + Molybdate <=> Molybdoenzyme molybdenum cofactor + AMP + H2O (R09735, EC 2.10.1.1). Catalysed by gephyrin: GPHN.

## Guanine ribonucleotide degradation, GMP => Urate (module M00959, complete in this genome)
1. GMP <=> Guanosine. GMP + H2O <=> Guanosine + Orthophosphate (R01227, EC 3.1.3.5). Catalysed by 5'-nucleotidase: NT5C1A, NT5M, NT5C, NT5C2, NT5DC4, 100355797, 100356535; 5'-nucleotidase: NT5E.
2. Guanosine <=> Guanine. Guanosine + Orthophosphate <=> Guanine + alpha-D-Ribose 1-phosphate (R02147, EC 2.4.2.1). Catalysed by purine-nucleoside phosphorylase: PNP; purine-nucleoside/S-methyl-5'-thioadenosine phosphorylase / adenosine deaminase: LACC1.
3. Guanine <=> Xanthine. Guanine + H2O <=> Xanthine + Ammonia (R01676, EC 3.5.4.3). Catalysed by guanine deaminase: GDA (100344028).
4. Xanthine <=> Urate. Reaction R02103 (XDH), as in step 7 of module M00958. Alternatively: Reaction R02107 (XDH), as in step 7 of module M00958.

## Thyroid hormone biosynthesis, tyrosine => triiodothyronine/thyroxine (module M00043, complete in this genome)
1. L-Tyrosine <=> 3-Iodo-L-tyrosine. Hydroiodic acid + 3-Iodo-L-tyrosine <=> Iodine + L-Tyrosine (R03539, EC 1.11.1.8). Catalysed by thyroid peroxidase: TPO (100358662), 127486836.
2. 3-Iodo-L-tyrosine <=> 3,5-Diiodo-L-tyrosine. Hydroiodic acid + 3,5-Diiodo-L-tyrosine <=> 3-Iodo-L-tyrosine + Iodine (R03973, EC 1.11.1.8). Catalysed by thyroid peroxidase: TPO, 127486836.
3. 3,5-Diiodo-L-tyrosine <=> Triiodothyronine. 3-Iodo-L-tyrosine + 3,5-Diiodo-L-tyrosine + Hydrogen peroxide <=> Triiodothyronine + Dehydroalanine + 2 H2O (R03953, EC 1.11.1.8). Catalysed by thyroid peroxidase: TPO, 127486836.
4. From the product of step 2: 3,5-Diiodo-L-tyrosine <=> Thyroxine. 2 3,5-Diiodo-L-tyrosine + Hydrogen peroxide <=> Thyroxine + Dehydroalanine + 2 H2O (R03208, EC 1.11.1.8). Catalysed by thyroid peroxidase: TPO, 127486836.

## Methionine degradation (module M00035, complete in this genome)
1. L-Methionine <=> S-Adenosyl-L-methionine. Reaction R00177 (MAT2A, MAT1A, MAT2B), as in step 1 of module M00034.
2. S-Adenosyl-L-methionine <=> S-Adenosyl-L-homocysteine. S-Adenosyl-L-methionine + DNA cytosine <=> S-Adenosyl-L-homocysteine + 5-Methylcytosine in DNA (R04858, EC 2.1.1.37). Catalysed by DNA (cytosine-5)-methyltransferase 1: DNMT1 (103345712); DNA (cytosine-5)-methyltransferase 3: DNMT3A (100344715).
3. S-Adenosyl-L-homocysteine <=> L-Homocysteine. S-Adenosyl-L-homocysteine + H2O <=> Adenosine + L-Homocysteine (R00192, EC 3.13.2.1). Catalysed by adenosylhomocysteinase: AHCYL1 (100338328), AHCYL2 (100341854), 100344261, AHCY (100347222).
4. L-Serine + L-Homocysteine <=> L-Cystathionine. L-Serine + L-Homocysteine <=> L-Cystathionine + H2O (R01290, EC 4.2.1.22). Catalysed by cystathionine beta-synthase: CBS (100008766).

## Adenine ribonucleotide biosynthesis, IMP => ADP,ATP (module M00049, complete in this genome)
1. IMP <=> N6-(1,2-Dicarboxyethyl)-AMP. GTP + IMP + L-Aspartate <=> GDP + Orthophosphate + N6-(1,2-Dicarboxyethyl)-AMP (R01135, EC 6.3.4.4). Catalysed by adenylosuccinate synthase: ADSS1 (100337703), ADSS2 (100352188).
2. N6-(1,2-Dicarboxyethyl)-AMP <=> AMP. N6-(1,2-Dicarboxyethyl)-AMP <=> Fumarate + AMP (R01083, EC 4.3.2.2). Catalysed by adenylosuccinate lyase: ADSL.
3. AMP => ADP. ATP + AMP <=> 2 ADP (R00127, EC 2.7.4.3). Catalysed by adenylate kinase: AK8 (100338188), AK7 (100340105), AK5 (100343821), AK2 (100352295), AK1 (100354649), AK4 (100355805), 100356524; adenylate kinase: 100355082, AK6 (103349645); adenylate/nucleoside-diphosphate kinase: AK9. Alternatively: Nucleoside triphosphate + AMP <=> NDP + ADP (R00333, EC 2.7.4.10). Catalysed by nucleoside-triphosphate--adenylate kinase: AK3 (100008827).
4. ADP <=> ATP. ATP + NDP <=> ADP + Nucleoside triphosphate (R00331, EC 2.7.4.6). Catalysed by nucleoside-diphosphate kinase: NME4, NME7, NME6, 100356016, NME1, NME2, NME3; adenylate/nucleoside-diphosphate kinase: AK9.

## Inositol phosphate metabolism, PI=> PIP2 => Ins(1,4,5)P3 => Ins(1,3,4,5)P4 (module M00130, complete in this genome)
1. 1-Phosphatidyl-D-myo-inositol <=> 1-Phosphatidyl-1D-myo-inositol 4-phosphate. ATP + 1-Phosphatidyl-D-myo-inositol <=> ADP + 1-Phosphatidyl-1D-myo-inositol 4-phosphate (R03361, EC 2.7.1.67). Catalysed by phosphatidylinositol 4-kinase A: PI4KA (100343247); phosphatidylinositol 4-kinase type 2: PI4K2B (100345479), PI4K2A (100350197); phosphatidylinositol 4-kinase B: PI4KB (100328671).
2. 1-Phosphatidyl-1D-myo-inositol 4-phosphate <=> 1-Phosphatidyl-D-myo-inositol 4,5-bisphosphate. ATP + 1-Phosphatidyl-1D-myo-inositol 4-phosphate <=> ADP + 1-Phosphatidyl-D-myo-inositol 4,5-bisphosphate (R03469, EC 2.7.1.68). Catalysed by 1-phosphatidylinositol-4-phosphate 5-kinase: PIP5K1B (100356255), PIP5K1A (103350059), PIP5K1C (127485993); phosphatidylinositol-4-phosphate 5-kinase-like protein 1: PIP5KL1 (100354393).
3. 1-Phosphatidyl-D-myo-inositol 4,5-bisphosphate <=> D-myo-Inositol 1,4,5-trisphosphate. 1-Phosphatidyl-D-myo-inositol 4,5-bisphosphate + H2O <=> D-myo-Inositol 1,4,5-trisphosphate + 1,2-Diacyl-sn-glycerol (R03435, EC 3.1.4.11). Catalysed by phosphatidylinositol phospholipase C, gamma-1: PLCG1 (100349958); phosphatidylinositol phospholipase C, delta: PLCD4 (100347485), PLCD3 (100352032), PLCD1 (103347252); phosphatidylinositol phospholipase C, beta: PLCB1 (100341512), PLCB2 (100348672), PLCB4 (100350395), PLCB3 (103347536); phosphatidylinositol phospholipase C, gamma-2: PLCG2 (100340139); phosphatidylinositol phospholipase C, epsilon: PLCE1 (100344504); phosphatidylinositol phospholipase C, zeta: PLCZ1 (100359131); phosphatidylinositol phospholipase C, eta: PLCH1 (100358542).
4. D-myo-Inositol 1,4,5-trisphosphate <=> 1D-myo-Inositol 1,3,4,5-tetrakisphosphate. ATP + D-myo-Inositol 1,4,5-trisphosphate <=> ADP + 1D-myo-Inositol 1,3,4,5-tetrakisphosphate (R03433, EC 2.7.1.127). Catalysed by 1D-myo-inositol-triphosphate 3-kinase: ITPKA (100343586), ITPKB (100350928), ITPKC (108175755).

## Inositol phosphate metabolism, Ins(1,3,4,5)P4 => Ins(1,3,4)P3 => myo-inositol (module M00131, complete in this genome)
1. 1D-myo-Inositol 1,3,4,5-tetrakisphosphate <=> 1D-myo-Inositol 1,3,4-trisphosphate. 1D-myo-Inositol 1,3,4,5-tetrakisphosphate + H2O <=> 1D-myo-Inositol 1,3,4-trisphosphate + Orthophosphate (R03430, EC 3.1.3.56). Catalysed by inositol polyphosphate 5-phosphatase INPP5A: INPP5A (103347071); inositol polyphosphate 5-phosphatase INPP5J/K: INPP5J (100338012), INPP5K (100358289).
2. 1D-myo-Inositol 1,3,4-trisphosphate <=> D-myo-Inositol 3,4-bisphosphate. 1D-myo-Inositol 1,3,4-trisphosphate + H2O <=> D-myo-Inositol 3,4-bisphosphate + Orthophosphate (R03427, EC 3.1.3.57). Catalysed by inositol polyphosphate 1-phosphatase: INPP1 (100357992), 127489834.
3. D-myo-Inositol 3,4-bisphosphate <=> 1D-myo-Inositol 3-phosphate. D-myo-Inositol 3,4-bisphosphate + H2O <=> 1D-myo-Inositol 3-phosphate + Orthophosphate (R04372, EC 3.1.3.66). Catalysed by inositol polyphosphate-4-phosphatase: INPP4A (100340475), INPP4B (100348588).
4. 1D-myo-Inositol 3-phosphate <=> myo-Inositol. 1D-myo-Inositol 3-phosphate + H2O <=> myo-Inositol + Orthophosphate (R01187, EC 3.1.3.25). Catalysed by myo-inositol-1(or 4)-monophosphatase: IMPA1 (100346782), IMPA2 (100348320).

## Glycosaminoglycan biosynthesis, linkage tetrasaccharide (module M00057, complete in this genome)
1. [Protein]-L-serine <=> (Xyl)1 (Ser)1. UDP-D-xylose + [Protein]-L-serine <=> UDP + G00154 (R05925, EC 2.4.2.26). Catalysed by protein xylosyltransferase: XYLT2 (100342073), XYLT1 (103348571).
2. (Xyl)1 (Ser)1 <=> (Gal)1 (Xyl)1 (Ser)1. UDP-D-galactose + G00154 <=> UDP + G00155 (R05926, EC 2.4.1.133). Catalysed by xylosylprotein 4-beta-galactosyltransferase: B4GALT7 (100358677).
3. (Gal)1 (Xyl)1 (Ser)1 <=> (Gal)2 (Xyl)1 (Ser)1. UDP-D-galactose + G00155 <=> UDP + G00156 (R05927, EC 2.4.1.134). Catalysed by galactosylxylosylprotein 3-beta-galactosyltransferase: B3GALT6 (103351814), B3GALT6 (127489283).
4. (Gal)2 (Xyl)1 (Ser)1 <=> (Gal)2 (GlcA)1 (Xyl)1 (Ser)1. UDP-D-glucuronate + G00156 <=> UDP + G00157 (R05928, EC 2.4.1.135). Catalysed by galactosylgalactosylxylosylprotein 3-beta-glucuronosyltransferase 3: B3GAT3 (100350294).

## Catecholamine biosynthesis, tyrosine => dopamine => noradrenaline => adrenaline (module M00042, complete in this genome)
1. L-Tyrosine <=> 3,4-Dihydroxy-L-phenylalanine. L-Tyrosine + Oxygen <=> 3,4-Dihydroxy-L-phenylalanine + H2O (R00731, EC 1.14.18.1). Catalysed by tyrosinase: TYR (100008753).
2. 3,4-Dihydroxy-L-phenylalanine <=> Dopamine. 3,4-Dihydroxy-L-phenylalanine <=> Dopamine + CO2 (R02080, EC 4.1.1.28). Catalysed by aromatic-L-amino-acid/L-tryptophan decarboxylase: DDC (100355492).
3. Dopamine <=> L-Noradrenaline. Dopamine + 2 Ascorbate + Oxygen <=> L-Noradrenaline + 2 Monodehydroascorbate + H2O (R02535, EC 1.14.17.1). Catalysed by dopamine beta-monooxygenase: DBH (103347199).
4. L-Noradrenaline <=> L-Adrenaline. S-Adenosyl-L-methionine + L-Noradrenaline <=> S-Adenosyl-L-homocysteine + L-Adrenaline (R02533, EC 2.1.1.28). Catalysed by phenylethanolamine N-methyltransferase: PNMT (100355890).

## Histidine degradation, histidine => N-formiminoglutamate => glutamate (module M00045, complete in this genome)
1. L-Histidine <=> Urocanate. L-Histidine <=> Urocanate + Ammonia (R01168, EC 4.3.1.3). Catalysed by histidine ammonia-lyase: HAL (100357471).
2. Urocanate <=> 4-Imidazolone-5-propanoate. 4-Imidazolone-5-propanoate <=> Urocanate + H2O (R02914, EC 4.2.1.49). Catalysed by urocanate hydratase: UROC1 (100357737).
3. 4-Imidazolone-5-propanoate <=> N-Formimino-L-glutamate. 4-Imidazolone-5-propanoate + H2O <=> N-Formimino-L-glutamate (R02288, EC 3.5.2.7). Catalysed by imidazolonepropionase: AMDHD1 (100357212).
4. N-Formimino-L-glutamate <=> N-Formyl-L-glutamate. Reaction R02286. No gene is listed for this step.
5. N-Formyl-L-glutamate <=> L-Glutamate. Reaction R00525. No gene is listed for this step.
- Alternative to steps 4-5: N-Formimino-L-glutamate <=> L-Glutamate. 5-Formiminotetrahydrofolate + L-Glutamate <=> Tetrahydrofolate + N-Formimino-L-glutamate (R02287, EC 2.1.2.5). Catalysed by glutamate formiminotransferase / formiminotetrahydrofolate cyclodeaminase: FTCD (100356213).

## Glycine cleavage system (module M00621, complete in this genome)
1. Glycine + Lipoylprotein <=> [Protein]-S8-aminomethyldihydrolipoyllysine + CO2 (R03425, EC 1.4.4.2). Catalysed by glycine cleavage system P protein (glycine dehydrogenase): GLDC (100343694).
2. [Protein]-S8-aminomethyldihydrolipoyllysine + Tetrahydrofolate <=> Dihydrolipoylprotein + 5,10-Methylenetetrahydrofolate + Ammonia (R04125, EC 2.1.2.10). Catalysed by glycine cleavage system T protein (aminomethyltransferase): AMT (100350743).
3. Dihydrolipoylprotein <=> Lipoylprotein. Dihydrolipoylprotein + NAD+ <=> Lipoylprotein + NADH + H+ (R03815, EC 1.8.1.4). Catalysed by dihydrolipoyl dehydrogenase: DLD, 100358789.
4. From the substrate of step 2: Glycine + Tetrahydrofolate <=> Ammonia + 5,10-Methylenetetrahydrofolate. Glycine + Tetrahydrofolate + NAD+ <=> 5,10-Methylenetetrahydrofolate + Ammonia + CO2 + NADH + H+ (R01221, EC 1.4.1.27). Catalysed by glycine cleavage system P protein (glycine dehydrogenase): GLDC; dihydrolipoyl dehydrogenase: DLD, 100358789; glycine cleavage system T protein (aminomethyltransferase): AMT; glycine cleavage system H protein: GCSH (100009476), 100338632, 100338787, 100351120, GCSH (100357312), 103350231, 103352010, 108175835.

## Galactose degradation, Leloir pathway, galactose => alpha-D-glucose-1P (module M00632, complete in this genome)
1. D-Galactose <=> alpha-D-Galactose (R10619, EC 5.1.3.3). Catalysed by aldose 1-epimerase: GALM (100338306).
2. alpha-D-Galactose <=> alpha-D-Galactose 1-phosphate. ATP + alpha-D-Galactose <=> ADP + alpha-D-Galactose 1-phosphate (R01092, EC 2.7.1.6). Catalysed by galactokinase: GALK1 (100341480), 127490223.
3. alpha-D-Galactose 1-phosphate + UDP-glucose <=> UDP-alpha-D-galactose + D-Glucose 1-phosphate. UDP-glucose + alpha-D-Galactose 1-phosphate <=> D-Glucose 1-phosphate + UDP-alpha-D-galactose (R00955, EC 2.7.7.12). Catalysed by UDPglucose--hexose-1-phosphate uridylyltransferase: GALT (100349117), 100350112.
4. UDP-alpha-D-galactose <=> UDP-glucose. UDP-glucose <=> UDP-alpha-D-galactose (R00291, EC 5.1.3.2). Catalysed by UDP-glucose 4-epimerase: GALE (100345092).

## Sulfoglycolipids biosynthesis, ceramide/1-alkyl-2-acylglycerol => sulfatide/seminolipid (module M00067, complete in this genome)
1. N-Acylsphingosine <=> Galactosylceramide. UDP-alpha-D-galactose + N-Acylsphingosine <=> UDP + Galactosylceramide (R01500, EC 2.4.1.47). Catalysed by ceramide galactosyltransferase: UGT8 (100341450).
2. Galactosylceramide <=> Sulfatide. 3'-Phosphoadenylyl sulfate + Galactosylceramide <=> Adenosine 3',5'-bisphosphate + Sulfatide (R04017, EC 2.8.2.11). Catalysed by galactosylceramide sulfotransferase: GAL3ST1 (103351708).
3. New starting compound: 1-Alkyl-2-acylglycerol <=> Galactosyl-1-alkyl-2-acylglycerol. 1-Alkyl-2-acylglycerol + UDP-alpha-D-galactose <=> Galactosyl-1-alkyl-2-acylglycerol + UDP (R10804, EC 2.4.1.47). Catalysed by ceramide galactosyltransferase: UGT8.
4. Galactosyl-1-alkyl-2-acylglycerol <=> Seminolipid. 3'-Phosphoadenylyl sulfate + Galactosyl-1-alkyl-2-acylglycerol <=> Adenosine 3',5'-bisphosphate + Seminolipid (R10805, EC 2.8.2.11). Catalysed by galactosylceramide sulfotransferase: GAL3ST1.

## Triacylglycerol biosynthesis (module M00089, complete in this genome)
1. sn-Glycerol 3-phosphate <=> 1-Acyl-sn-glycerol 3-phosphate. sn-Glycerol 3-phosphate + Acyl-CoA <=> 1-Acyl-sn-glycerol 3-phosphate + CoA (R00851, EC 2.3.1.15). Catalysed by glycerol-3-phosphate O-acyltransferase 1/2: GPAT2 (100350978), GPAM (100356320); glycerol-3-phosphate O-acyltransferase 3/4: GPAT3 (100348761), GPAT4 (100349191).
2. 1-Acyl-sn-glycerol 3-phosphate <=> Phosphatidate. Phosphatidate + CoA <=> 1-Acyl-sn-glycerol 3-phosphate + Acyl-CoA (R02241, EC 2.3.1.51). Catalysed by lysophosphatidate acyltransferase: AGPAT1 (100358688), AGPAT2 (127489494), 127493060; lysocardiolipin and lysophospholipid acyltransferase: LCLAT1 (100345148); lysophospholipid acyltransferase 1/2: MBOAT1 (100353609), MBOAT2 (100353823); lysophosphatidic acid acyltransferase / lysophosphatidylinositol acyltransferase: AGPAT4 (100358623), AGPAT3 (127486998); lysophosphatidiate acyltransferase: AGPAT5 (100354570).
3. Phosphatidate <=> 1,2-Diacyl-sn-glycerol. Phosphatidate + H2O <=> 1,2-Diacyl-sn-glycerol + Orthophosphate (R02239, EC 3.1.3.4). Catalysed by phospholipid phosphatase: PLPP1 (100008821), PLPP3 (100338249), PLPP2 (100351889); phosphatidate phosphatase LPIN: LPIN1 (100346262), LPIN3 (100348186), LPIN2 (100348321), 127490351.
4. 1,2-Diacyl-sn-glycerol <=> Triacylglycerol. Triacylglycerol + CoA <=> 1,2-Diacyl-sn-glycerol + Acyl-CoA (R02251, EC 2.3.1.20). Catalysed by diacylglycerol O-acyltransferase 1: DGAT1 (100350630); diacylglycerol O-acyltransferase 2: DGAT2 (100354838); 2-acylglycerol O-acyltransferase 3: 100337776, 100338028, 100338285, 100338537, 100338786, 100339034, 100339280, 100339783, 100340033, 100340292, 100340546, 100358919, 103345701.

## UDP-GlcNAc biosynthesis, eukaryotes, Fru-6P => UDP-GlcNAc (module M00892, complete in this genome)
1. D-Fructose 6-phosphate <=> D-Glucosamine 6-phosphate. L-Glutamine + D-Fructose 6-phosphate <=> L-Glutamate + D-Glucosamine 6-phosphate (R00768, EC 2.6.1.16). Catalysed by glutamine---fructose-6-phosphate transaminase (isomerizing): GFPT1 (100339803), GFPT2 (100347096).
2. D-Glucosamine 6-phosphate <=> N-Acetyl-D-glucosamine 6-phosphate. Acetyl-CoA + D-Glucosamine 6-phosphate <=> CoA + N-Acetyl-D-glucosamine 6-phosphate (R02058, EC 2.3.1.4). Catalysed by glucosamine-phosphate N-acetyltransferase: 100344139, GNPNAT1 (100354211).
3. N-Acetyl-D-glucosamine 6-phosphate <=> N-Acetyl-alpha-D-glucosamine 1-phosphate (R08193, EC 5.4.2.3). Catalysed by phosphoacetylglucosamine mutase: PGM3 (100340585).
4. N-Acetyl-alpha-D-glucosamine 1-phosphate <=> UDP-N-acetyl-alpha-D-glucosamine. UTP + N-Acetyl-alpha-D-glucosamine 1-phosphate <=> Diphosphate + UDP-N-acetyl-alpha-D-glucosamine (R00416, EC 2.7.7.23). Catalysed by UDP-N-acetylglucosamine/UDP-N-acetylgalactosamine diphosphorylase: UAP1 (100339004).

## Proline metabolism (module M00972, complete in this genome)
1. L-Ornithine <=> L-Glutamate 5-semialdehyde. L-Ornithine + 2-Oxoglutarate <=> L-Glutamate 5-semialdehyde + L-Glutamate (R00667, EC 2.6.1.13). Catalysed by ornithine--oxo-acid transaminase: OAT (100341650).
2. L-Glutamate 5-semialdehyde <=> (S)-1-Pyrroline-5-carboxylate. L-Glutamate 5-semialdehyde <=> (S)-1-Pyrroline-5-carboxylate + H2O (R03314). Non-enzymatic.
3. (S)-1-Pyrroline-5-carboxylate <=> L-Proline. L-Proline + NAD+ <=> (S)-1-Pyrroline-5-carboxylate + NADH + H+ (R01248, EC 1.5.1.2). Catalysed by pyrroline-5-carboxylate reductase: PYCR1 (100342773), PYCR2 (100345525), PYCR3 (127489883). Alternatively: L-Proline + NADP+ <=> (S)-1-Pyrroline-5-carboxylate + NADPH + H+ (R01251, EC 1.5.1.2). Catalysed by pyrroline-5-carboxylate reductase: PYCR1, PYCR2, PYCR3.
4. L-Proline <=> (S)-1-Pyrroline-5-carboxylate. L-Proline + Quinone <=> (S)-1-Pyrroline-5-carboxylate + Hydroquinone (R01253, EC 1.5.5.2). Catalysed by proline dehydrogenase: PRODH (100352880).

## GPI-anchor remodeling (module M00983, complete in this genome)
1. C22970 <=> C22971. C22970 + H2O <=> C22971 + Hexadecanoic acid (R13398, EC 3.-.-.-). Catalysed by GPI inositol-deacylase: PGAP1 (100348476).
2. C22971 <=> C22963. C22971 + H2O <=> C22963 + Ethanolamine phosphate (R13399, EC 3.1.-.-). Catalysed by ethanolamine phosphate phosphodiesterase: MPPE1 (100351251), 127482601.
3. C22963 <=> C22964. C22963 + H2O <=> C22964 + Unsaturated fatty acid (R13394, EC 3.1.1.-). Catalysed by post-GPI attachment to proteins factor 3: PGAP3 (100355400).
4. C22964 <=> C22965. C22964 + Stearoyl-CoA <=> C22965 + CoA (R13396, EC 2.3.1.-). Catalysed by post-GPI attachment to proteins factor 2: PGAP2 (100344632).

## Serine biosynthesis, glycerate-3P => serine (module M00020, complete in this genome)
1. 3-Phospho-D-glycerate <=> 3-Phosphonooxypyruvate. 3-Phospho-D-glycerate + NAD+ <=> 3-Phosphonooxypyruvate + NADH + H+ (R01513, EC 1.1.1.95). Catalysed by D-3-phosphoglycerate dehydrogenase / 2-oxoglutarate reductase: PHGDH (100344669).
2. 3-Phosphonooxypyruvate <=> O-Phospho-L-serine. O-Phospho-L-serine + 2-Oxoglutarate <=> 3-Phosphonooxypyruvate + L-Glutamate (R04173, EC 2.6.1.52). Catalysed by phosphoserine aminotransferase: PSAT1 (100009099).
3. O-Phospho-L-serine <=> L-Serine. O-Phospho-L-serine + H2O <=> L-Serine + Orthophosphate (R00582, EC 3.1.3.3). Catalysed by phosphoserine phosphatase: PSPH (100349039).

## GABA (gamma-Aminobutyrate) shunt (module M00027, complete in this genome)
1. L-Glutamate <=> 4-Aminobutanoate. L-Glutamate <=> 4-Aminobutanoate + CO2 (R00261, EC 4.1.1.15). Catalysed by glutamate decarboxylase: GAD2 (100339011), GAD1 (100344727), 100355864.
2. 4-Aminobutanoate <=> Succinate semialdehyde. 4-Aminobutanoate + 2-Oxoglutarate <=> Succinate semialdehyde + L-Glutamate (R01648, EC 2.6.1.19). Catalysed by 4-aminobutyrate aminotransferase / (S)-3-amino-2-methylpropionate transaminase: ABAT (100357989).
3. Succinate semialdehyde <=> Succinate. Succinate semialdehyde + NAD+ + H2O <=> Succinate + NADH + H+ (R00713, EC 1.2.1.24). Catalysed by succinate-semialdehyde dehydrogenase: ALDH5A1 (100351836), 127486533.

## C10-C20 isoprenoid biosynthesis, non-plant eukaryotes (module M00367, complete in this genome)
1. Dimethylallyl diphosphate + Isopentenyl diphosphate <=> Geranyl diphosphate. Dimethylallyl diphosphate + Isopentenyl diphosphate <=> Diphosphate + Geranyl diphosphate (R01658, EC 2.5.1.1). Catalysed by farnesyl diphosphate synthase: FDPS (103350044); geranylgeranyl diphosphate synthase, type III: GGPS1 (100340259).
2. Geranyl diphosphate + Isopentenyl diphosphate <=> trans,trans-Farnesyl diphosphate. Geranyl diphosphate + Isopentenyl diphosphate <=> Diphosphate + trans,trans-Farnesyl diphosphate (R02003, EC 2.5.1.10). Catalysed by farnesyl diphosphate synthase: FDPS; geranylgeranyl diphosphate synthase, type III: GGPS1.
3. trans,trans-Farnesyl diphosphate + Isopentenyl diphosphate <=> Geranylgeranyl diphosphate. trans,trans-Farnesyl diphosphate + Isopentenyl diphosphate <=> Diphosphate + Geranylgeranyl diphosphate (R02061, EC 2.5.1.29). Catalysed by geranylgeranyl diphosphate synthase, type III: GGPS1.

## Inositol phosphate metabolism, Ins(1,3,4)P3 => phytate (module M00132, complete in this genome)
1. 1D-myo-Inositol 1,3,4-trisphosphate <=> 1D-myo-Inositol 1,3,4,6-tetrakisphosphate. ATP + 1D-myo-Inositol 1,3,4-trisphosphate <=> ADP + 1D-myo-Inositol 1,3,4,6-tetrakisphosphate (R03429, EC 2.7.1.159). Catalysed by inositol-1,3,4-trisphosphate 5/6-kinase / inositol-tetrakisphosphate 1-kinase: ITPK1 (100345790).
2. 1D-myo-Inositol 1,3,4,6-tetrakisphosphate <=> 1D-myo-Inositol 1,3,4,5,6-pentakisphosphate. ATP + 1D-myo-Inositol 1,3,4,6-tetrakisphosphate <=> ADP + 1D-myo-Inositol 1,3,4,5,6-pentakisphosphate (R03478, EC 2.7.1.140). Catalysed by inositol-polyphosphate multikinase: IPMK (100355723).
3. 1D-myo-Inositol 1,3,4,5,6-pentakisphosphate <=> Phytic acid. Phytic acid + ADP <=> 1D-myo-Inositol 1,3,4,5,6-pentakisphosphate + ATP (R05202, EC 2.7.1.158). Catalysed by inositol-pentakisphosphate 2-kinase: IPPK (100351214).

## Glycosaminoglycan biosynthesis, chondroitin sulfate backbone (module M00058, complete in this genome)
1. (Gal)2 (GlcA)1 (Xyl)1 (Ser)1 <=> (Gal)2 (GalNAc)1 (GlcA)1 (Xyl)1 (Ser)1. UDP-N-acetyl-D-galactosamine + G00157 <=> UDP + G00158 (R05929, EC 2.4.1.174). Catalysed by chondroitin sulfate N-acetylgalactosaminyltransferase 1/2: CSGALNACT1 (100339411), CSGALNACT2 (100339435).
2. (Gal)2 (GalNAc)1 (GlcA)1 (Xyl)1 (Ser)1 <=> (Gal)2 (GalNAc)1 (GlcA)2 (Xyl)1 (Ser)1. UDP-D-glucuronate + G00158 <=> UDP + G00159 (R05931, EC 2.4.1.226). Catalysed by chondroitin polymerizing factor: CHPF (100328892); chondroitin polymerizing factor 2: CHPF2 (100344738); chondroitin sulfate synthase: CHSY3 (100351896), CHSY1 (103351288).
3. (Gal)2 (GalNAc)1 (GlcA)2 (Xyl)1 (Ser)1 <=> (Gal)2 (GalNAc)2 (GlcA)2 (Xyl)1 (Ser)1. UDP-N-acetyl-D-galactosamine + G00159 <=> UDP + G00160 (R05932, EC 2.4.1.175). Catalysed by chondroitin polymerizing factor: CHPF; chondroitin sulfate synthase: CHSY3, CHSY1.

## Glycosaminoglycan biosynthesis, heparan sulfate backbone (module M00059, complete in this genome)
1. (Gal)2 (GlcA)1 (Xyl)1 (Ser)1 <=> (Gal)2 (GlcA)1 (GlcNAc)1 (Xyl)1 (Ser)1. UDP-N-acetyl-D-glucosamine + G00157 <=> UDP + G00162 (R05930, EC 2.4.1.223). Catalysed by alpha-1,4-N-acetylglucosaminyltransferase EXTL2: EXTL2 (100352420); alpha-1,4-N-acetylglucosaminyltransferase EXTL3: EXTL3 (100348721).
2. (Gal)2 (GlcA)1 (GlcNAc)1 (Xyl)1 (Ser)1 <=> (Gal)2 (GlcA)2 (GlcNAc)1 (Xyl)1 (Ser)1. UDP-D-glucuronate + G00162 <=> UDP + G00163 (R05935, EC 2.4.1.225). Catalysed by glucuronyl/N-acetylglucosaminyl transferase EXT1: EXT1 (100351235); glucuronyl/N-acetylglucosaminyl transferase EXT2: EXT2 (100343697).
3. (Gal)2 (GlcA)2 (GlcNAc)1 (Xyl)1 (Ser)1 <=> (Gal)2 (GlcA)2 (GlcNAc)2 (Xyl)1 (Ser)1. UDP-N-acetyl-D-glucosamine + G00163 <=> UDP + G00164 (R05936, EC 2.4.1.224). Catalysed by alpha-1,4-N-acetylglucosaminyltransferase EXTL1: EXTL1 (100347418); alpha-1,4-N-acetylglucosaminyltransferase EXTL3: EXTL3.

## Creatine pathway (module M00047, complete in this genome)
1. L-Arginine <=> Guanidinoacetate. L-Arginine + Glycine <=> L-Ornithine + Guanidinoacetate (R00565, EC 2.1.4.1). Catalysed by glycine amidinotransferase: GATM (100338260), 127483785.
2. Guanidinoacetate <=> Creatine. S-Adenosyl-L-methionine + Guanidinoacetate <=> S-Adenosyl-L-homocysteine + Creatine (R01883, EC 2.1.1.2). Catalysed by guanidinoacetate N-methyltransferase: GAMT (127485677).
3. Creatine <=> Phosphocreatine. ATP + Creatine <=> ADP + Phosphocreatine (R01881, EC 2.7.3.2). Catalysed by creatine kinase: CKM (100009056), CKB (100009085), CKMT2 (100302412), CKMT1A (100328683), 100337842, 127486885.
4. Phosphocreatine <=> Creatinine. Phosphocreatine <=> Creatinine + Orthophosphate (R07420). Non-enzymatic.

## Conjugated bile acid biosynthesis, cholate => taurocholate/glycocholate (module M00106, complete in this genome)
1. Cholic acid <=> Choloyl-CoA. ATP + Cholic acid + CoA <=> AMP + Diphosphate + Choloyl-CoA (R02794, EC 6.2.1.7). Catalysed by solute carrier family 27 (fatty acid transporter), member 5: SLC27A5 (100340287).
2. Choloyl-CoA <=> Taurocholate. Choloyl-CoA + Taurine <=> CoA + Taurocholate (R03720, EC 2.3.1.65). Catalysed by bile acid-CoA:amino acid N-acyltransferase: 100348617, 100350133, 100350872.
3. From the product of step 1: Choloyl-CoA <=> Glycocholate. Choloyl-CoA + Glycine <=> CoA + Glycocholate (R03718, EC 2.3.1.65). Catalysed by bile acid-CoA:amino acid N-acyltransferase: 100348617, 100350133, 100350872.

## Proline biosynthesis, glutamate => proline (module M00015, complete in this genome)
1. L-Glutamate <=> L-Glutamyl 5-phosphate. ATP + L-Glutamate <=> ADP + L-Glutamyl 5-phosphate (R00239, EC 2.7.2.11). Catalysed by delta-1-pyrroline-5-carboxylate synthetase: ALDH18A1 (100352530).
2. L-Glutamyl 5-phosphate <=> L-Glutamate 5-semialdehyde. L-Glutamate 5-semialdehyde + Orthophosphate + NADP+ <=> L-Glutamyl 5-phosphate + NADPH + H+ (R03313, EC 1.2.1.41). Catalysed by delta-1-pyrroline-5-carboxylate synthetase: ALDH18A1.
